CEN.PK113-7D (cdanielmachado/yeast_36_strains): Sphingolipid metabolism
Organism: Saccharomyces cerevisiae S288C
63 reactions and 21 genes.
The model file names no subsystems; reactions are grouped by the subsystem or pathway that their identifiers have in BiGG, VMH, KEGG or MetaCyc, so a group may be only a fragment of its pathway.

1. Sphingoid base phosphate phosphatase  sphinganine 1 phosphatase   endoplasmic reticulum (SBPP1er), EC 3.1.3, 3.1.3.-, 3.1.3.4
   H2O + Sphinganine 1 phosphate => Phosphate + Sphinganine  (endoplasmic reticulum)
   Genes: LCB3 [YJL134W] or YSR3 [YKR053C]

2. Ceramide 1 synthase  24C   endoplasmic reticular (CERS124er)
   Sphinganine + Tetracosanoyl CoA n C240CoA => Ceramide 1 Sphinganinen C240 + Coenzyme A + H+  (endoplasmic reticulum)
   Genes: LAC1 [YKL008C] or LAG1 [YHL003C] or YDC1 [YPL087W]

3. Alkaline ceramidase  ceramide 1   endoplasmic reticulum (CERASE124er)
   Ceramide 1 Sphinganinen C240 + Coenzyme A + H+ => Sphinganine + Tetracosanoyl CoA n C240CoA  (endoplasmic reticulum)
   Genes: YDC1 [YPL087W]

4. Ceramide 1 synthase  26C   endoplasmic reticular (CERS126er)
   Hexacosanoyl CoA n C260CoA + Sphinganine => Ceramide 1 Sphinganinen C260 + Coenzyme A + H+  (endoplasmic reticulum)
   Genes: LAC1 [YKL008C] or LAG1 [YHL003C] or YDC1 [YPL087W]

5. Alkaline ceramidase  ceramide 1   endoplasmic reticulum (CERASE126er)
   Ceramide 1 Sphinganinen C260 + Coenzyme A + H+ => Hexacosanoyl CoA n C260CoA + Sphinganine  (endoplasmic reticulum)
   Genes: YDC1 [YPL087W]

6. Ceramide 2 synthase  26C   endoplasmic reticular (CERS226er)
   Hexacosanoyl CoA n C260CoA + Phytosphingosine => Ceramide 2 Phytosphingosinen C260 + Coenzyme A + H+  (endoplasmic reticulum)
   Genes: LAC1 [YKL008C] or LAG1 [YHL003C] or YPC1 [YBR183W]

7. Alkaline ceramidase  ceramide 2   endoplasmic reticulum (CERASE226er)
   Ceramide 2 Phytosphingosinen C260 + Coenzyme A + H+ => Hexacosanoyl CoA n C260CoA + Phytosphingosine  (endoplasmic reticulum)
   Genes: YDC1 [YPL087W] or YPC1 [YBR183W]

8. Ceramide 2 synthase  24C   endoplasmic reticular (CERS224er)
   Phytosphingosine + Tetracosanoyl CoA n C240CoA => Ceramide 2 Phytosphingosinen C240 + Coenzyme A + H+  (endoplasmic reticulum)
   Genes: LAC1 [YKL008C] or LAG1 [YHL003C] or YPC1 [YBR183W]

9. Alkaline ceramidase  ceramide 2   endoplasmic reticulum (CERASE224er)
   Ceramide 2 Phytosphingosinen C240 + Coenzyme A + H+ => Phytosphingosine + Tetracosanoyl CoA n C240CoA  (endoplasmic reticulum)
   Genes: YDC1 [YPL087W] or YPC1 [YBR183W]

10. Sphingoid base phosphate phosphatase  phytosphingosine 1 phosphate   endoplasmic reticulum (SBPP2er), EC 3.1.3
   H2O + Phytosphingosine 1 phosphate => Phosphate + Phytosphingosine  (endoplasmic reticulum)
   Genes: LCB3 [YJL134W] or YSR3 [YKR053C]

11. Serine C palmitoyltransferase (SERPT), EC 2.3.1.50
   H+ + Palmitoyl-CoA (n-C16:0CoA) + L-Serine => 3 Dehydrosphinganine + CO2 + Coenzyme A  (cytosol)
   Genes: LCB1 [YMR296C] and LCB2 [YDR062W] and TSC3 [YBR058C_A]

12. 3 Dehydrosphinganine reductase (3DSPHR), EC 1.1.1.102
   3 Dehydrosphinganine + H+ + Nicotinamide adenine dinucleotide phosphate - reduced => Nicotinamide adenine dinucleotide phosphate + Sphinganine  (cytosol)
   Genes: TSC10 [YBR265W]

13. Ceramide 1 synthase  24C (CERS124)
   Sphinganine + Tetracosanoyl CoA n C240CoA => Ceramide 1 Sphinganinen C240 + Coenzyme A + H+  (cytosol)
   Genes: LAC1 [YKL008C] or LAG1 [YHL003C]

14. Ceramide 1 hydroxylase  24C (CERH124_copy1)
   Ceramide 1 Sphinganinen C240 + H+ + Nicotinamide adenine dinucleotide phosphate - reduced + O2 => Ceramide 2 Phytosphingosinen C240 + H2O + Nicotinamide adenine dinucleotide phosphate  (cytosol)
   Genes: SUR2 [YDR297W]

15. Ceramide 3 synthase  24C (CERS324)
   Ceramide 2 Phytosphingosinen C240 + H+ + Nicotinamide adenine dinucleotide phosphate - reduced + O2 => Ceramide 3 Phytosphingosinen C240OH + H2O + Nicotinamide adenine dinucleotide phosphate  (cytosol)
   Genes: SCS7 [YMR272C]

16. Inositol phosphorylceramide synthase  ceramide 3  24C   yeast specific (IPCS324_SC)
   Ceramide 3 Phytosphingosinen C240OH + 0.01 Phosphatidyl 1D myo inositol yeast specific => 0.01 1 2 Diacylglycerol yeast specific + 0.01 Inositol phosphorylceramide ceramide 3 24C yeast specific  (cytosol)
   Genes: AUR1 [YKL004W]

17. Inositol phosphorylceramide  ceramide 3  24C  phospholipase C (IPC324PLC_SC)
   H2O + 0.01 Inositol phosphorylceramide ceramide 3 24C yeast specific => Ceramide 3 Phytosphingosinen C240OH + H+ + 1D-myo-Inositol 1-phosphate  (cytosol)
   Genes: ISC1 [YER019W]

18. Mannose inositol phosphorylceramide synthase  ceramide 3  24C   yeast specific (MIPCS324_SC)
   GDP-D-mannose + 0.01 Inositol phosphorylceramide ceramide 3 24C yeast specific => GDP + H+ + 0.01 Mannose inositol phosphorylceramide ceramide 3 24C yeast specific  (cytosol)
   Genes: (CSG2 [YBR036C] and SUR1 [YPL057C]) or (CSG2 [YBR036C] and CSH1 [YBR161W])

19. Mannose  inositol P 2 ceramide synthase  ceramide 3  24C   yeast specific (MIP2CS324_SC)
   0.01 Mannose inositol phosphorylceramide ceramide 3 24C yeast specific + 0.01 Phosphatidyl 1D myo inositol yeast specific => 0.01 1 2 Diacylglycerol yeast specific + 0.01 Mannose inositol P 2 ceramide ceramide 3 24C yeast specific  (cytosol)
   Genes: IPT1 [YDR072C]

20. Mannose  inositol P 2 ceramide  ceramide 3  24C  phospholipase C (MIP2C324PLC_SC)
   H2O + 0.01 Mannose inositol P 2 ceramide ceramide 3 24C yeast specific => Ceramide 3 Phytosphingosinen C240OH + H+ + Mannose inositol P 2  (cytosol)
   Genes: ISC1 [YER019W]

21. Mannose inositol phosphorylceramide  ceramide 3  24C  phospholipase C (MIPC324PLC_SC)
   H2O + 0.01 Mannose inositol phosphorylceramide ceramide 3 24C yeast specific => Ceramide 3 Phytosphingosinen C240OH + H+ + Mannose 1D myo Inositol 1 phosphate  (cytosol)
   Genes: ISC1 [YER019W]

22. Inositol phosphorylceramide synthase  ceramide 2  24C   yeast specific (IPCS224_SC)
   Ceramide 2 Phytosphingosinen C240 + 0.01 Phosphatidyl 1D myo inositol yeast specific => 0.01 1 2 Diacylglycerol yeast specific + 0.01 Inositol phosphorylceramide ceramide 2 24C yeast specific  (cytosol)
   Genes: AUR1 [YKL004W]

23. Inositol phosphorylceramide  ceramide 2  24C  phospholipase C (IPC224PLC_SC)
   H2O + 0.01 Inositol phosphorylceramide ceramide 2 24C yeast specific => Ceramide 2 Phytosphingosinen C240 + H+ + 1D-myo-Inositol 1-phosphate  (cytosol)
   Genes: ISC1 [YER019W]

24. Mannose inositol phosphorylceramide synthase  ceramide 2  24C   yeast specific (MIPCS224_SC)
   GDP-D-mannose + 0.01 Inositol phosphorylceramide ceramide 2 24C yeast specific => GDP + H+ + 0.01 Mannose inositol phosphorylceramide ceramide 2 24C yeast specific  (cytosol)
   Genes: (CSG2 [YBR036C] and SUR1 [YPL057C]) or (CSG2 [YBR036C] and CSH1 [YBR161W])

25. Mannose  inositol P 2 ceramide synthase  ceramide 2  26C   yeast specific (MIP2CS224_SC)
   0.01 Mannose inositol phosphorylceramide ceramide 2 24C yeast specific + 0.01 Phosphatidyl 1D myo inositol yeast specific => 0.01 1 2 Diacylglycerol yeast specific + 0.01 Mannose inositol P 2 ceramide ceramide 2 24C yeast specific  (cytosol)
   Genes: IPT1 [YDR072C]

26. Mannose  inositol P 2 ceramide  ceramide 2  24C  phospholipase C (MIP2C224PLC_SC)
   H2O + 0.01 Mannose inositol P 2 ceramide ceramide 2 24C yeast specific => Ceramide 2 Phytosphingosinen C240 + H+ + Mannose inositol P 2  (cytosol)
   Genes: ISC1 [YER019W]

27. Mannose inositol phosphorylceramide  ceramide 2  24C  phospholipase C (MIPC224PLC_SC)
   H2O + 0.01 Mannose inositol phosphorylceramide ceramide 2 24C yeast specific => Ceramide 2 Phytosphingosinen C240 + H+ + Mannose 1D myo Inositol 1 phosphate  (cytosol)
   Genes: ISC1 [YER019W]

28. Ceramide 1 hydroxylase  24C (CERH124_copy2)
   Ceramide 1 Sphinganinen C240 + H+ + Nicotinamide adenine dinucleotide phosphate - reduced + O2 => Ceramide 2 Phytosphingosinen C240 + H2O + Nicotinamide adenine dinucleotide phosphate  (cytosol)
   Genes: SCS7 [YMR272C]

29. Inositol phosphorylceramide synthase  ceramide 1  24C   yeast specific (IPCS124_SC)
   Ceramide 1 Sphinganinen C240 + 0.01 Phosphatidyl 1D myo inositol yeast specific => 0.01 1 2 Diacylglycerol yeast specific + 0.01 Inositol phosphorylceramide ceramide 1 24C yeast specific  (cytosol)
   Genes: AUR1 [YKL004W]

30. Inositol phosphorylceramide  ceramide 1  24C  phospholipase C (IPC124PLC_SC)
   H2O + 0.01 Inositol phosphorylceramide ceramide 1 24C yeast specific => Ceramide 1 Sphinganinen C240 + H+ + 1D-myo-Inositol 1-phosphate  (cytosol)
   Genes: ISC1 [YER019W]

31. Mannose inositiol phophorylceramide synthase  ceramide 1  24C   yeast specific (MIPCS124_SC)
   GDP-D-mannose + 0.01 Inositol phosphorylceramide ceramide 1 24C yeast specific => GDP + H+ + 0.01 Mannose inositol phosphorylceramide ceramide 1 24C yeast specific  (cytosol)
   Genes: (CSG2 [YBR036C] and SUR1 [YPL057C]) or (CSG2 [YBR036C] and CSH1 [YBR161W])

32. Mannose  inositol P 2 ceramide synthase  ceramide 1  24C   yeast specific (MIP2CS124_SC)
   0.01 Mannose inositol phosphorylceramide ceramide 1 24C yeast specific + 0.01 Phosphatidyl 1D myo inositol yeast specific => 0.01 1 2 Diacylglycerol yeast specific + 0.01 Mannose inositol P 2 ceramide ceramide 1 24C yeast specific  (cytosol)
   Genes: IPT1 [YDR072C]

33. Mannose  inositol P 2 ceramide  ceramide 1  24C  phospholipase C (MIP2C124PLC_SC)
   H2O + 0.01 Mannose inositol P 2 ceramide ceramide 1 24C yeast specific => Ceramide 1 Sphinganinen C240 + H+ + Mannose inositol P 2  (cytosol)
   Genes: ISC1 [YER019W]

34. Mannose inositol phosphorylceramide  ceramide 1  24C  phospholipase C (MIPC124PLC_SC)
   H2O + 0.01 Mannose inositol phosphorylceramide ceramide 1 24C yeast specific => Ceramide 1 Sphinganinen C240 + H+ + Mannose 1D myo Inositol 1 phosphate  (cytosol)
   Genes: ISC1 [YER019W]

35. Ceramide 1 synthase  26C (CERS126)
   Hexacosanoyl CoA n C260CoA + Sphinganine => Ceramide 1 Sphinganinen C260 + Coenzyme A + H+  (cytosol)
   Genes: LAC1 [YKL008C] or LAG1 [YHL003C]

36. Ceramide 1 hydroxylase  26C (CERH126_copy1)
   Ceramide 1 Sphinganinen C260 + H+ + Nicotinamide adenine dinucleotide phosphate - reduced + O2 => Ceramide 2 Phytosphingosinen C260 + H2O + Nicotinamide adenine dinucleotide phosphate  (cytosol)
   Genes: SUR2 [YDR297W]

37. Ceramide 3 synthase  26C (CERS326)
   Ceramide 2 Phytosphingosinen C260 + H+ + Nicotinamide adenine dinucleotide phosphate - reduced + O2 => Ceramide 3 Phytosphingosinen C260OH + H2O + Nicotinamide adenine dinucleotide phosphate  (cytosol)
   Genes: SCS7 [YMR272C]

38. Inositol phosphorylceramide synthase  ceramide 3  26C   yeast specific (IPCS326_SC)
   Ceramide 3 Phytosphingosinen C260OH + 0.01 Phosphatidyl 1D myo inositol yeast specific => 0.01 1 2 Diacylglycerol yeast specific + 0.01 Inositol phosphorylceramide ceramide 3 26C yeast specific  (cytosol)
   Genes: AUR1 [YKL004W]

39. Inositol phosphorylceramide  ceramide 3  26C  phospholipase C (IPC326PLC_SC)
   H2O + 0.01 Inositol phosphorylceramide ceramide 3 26C yeast specific => Ceramide 3 Phytosphingosinen C260OH + H+ + 1D-myo-Inositol 1-phosphate  (cytosol)
   Genes: ISC1 [YER019W]

40. Mannose inositol phosphorylceramide synthase  ceramide 3  26C   yeast specific (MIPCS326_SC)
   GDP-D-mannose + 0.01 Inositol phosphorylceramide ceramide 3 26C yeast specific => GDP + H+ + 0.01 Mannose inositol phosphorylceramide ceramide 3 26C  (cytosol)
   Genes: (CSG2 [YBR036C] and SUR1 [YPL057C]) or (CSG2 [YBR036C] and CSH1 [YBR161W])

41. Mannose  inositol P 2 ceramide synthase  ceramide 3  26C   yeast specific (MIP2CS326_SC)
   0.01 Mannose inositol phosphorylceramide ceramide 3 26C + 0.01 Phosphatidyl 1D myo inositol yeast specific => 0.01 1 2 Diacylglycerol yeast specific + 0.01 Mannose inositol P 2 ceramide ceramide 3 26C yeast specific  (cytosol)
   Genes: IPT1 [YDR072C]

42. Mannose  inositol P 2 ceramide  ceramide 3  26C  phospholipase C (MIP2C326PLC_SC)
   H2O + 0.01 Mannose inositol P 2 ceramide ceramide 3 26C yeast specific => Ceramide 3 Phytosphingosinen C260OH + H+ + Mannose inositol P 2  (cytosol)
   Genes: ISC1 [YER019W]

43. Mannose inositol phosphorylceramide  ceramide 3  26C  phospholipase C (MIPC326PLC_SC)
   H2O + 0.01 Mannose inositol phosphorylceramide ceramide 3 26C => Ceramide 3 Phytosphingosinen C260OH + H+ + Mannose 1D myo Inositol 1 phosphate  (cytosol)
   Genes: ISC1 [YER019W]

44. Inositol phosphoryceramide synthase  ceramide 2  26C   yeast specific (IPCS226_SC)
   Ceramide 2 Phytosphingosinen C260 + 0.01 Phosphatidyl 1D myo inositol yeast specific => 0.01 1 2 Diacylglycerol yeast specific + 0.01 Inositol phosphorylceramide ceramide 2 26C yeast specific  (cytosol)
   Genes: AUR1 [YKL004W]

45. Inositol phosphorylceramide  ceramide 2  26C  phospholipase C (IPC226PLC_SC)
   H2O + 0.01 Inositol phosphorylceramide ceramide 2 26C yeast specific => Ceramide 2 Phytosphingosinen C260 + H+ + 1D-myo-Inositol 1-phosphate  (cytosol)
   Genes: ISC1 [YER019W]

46. Mannose inositol phosphorylceramide synthase  ceramide 2  26C   yeast specific (MIPCS226_SC)
   GDP-D-mannose + 0.01 Inositol phosphorylceramide ceramide 2 26C yeast specific => GDP + H+ + 0.01 Mannose inositol phosphorylceramide ceramide 2 26C yeast specific  (cytosol)
   Genes: (CSG2 [YBR036C] and SUR1 [YPL057C]) or (CSG2 [YBR036C] and CSH1 [YBR161W])

47. Mannose  inositol P 2 ceramide synthase  ceramide 2  24C   yeast specific (MIP2CS226_SC)
   0.01 Mannose inositol phosphorylceramide ceramide 2 26C yeast specific + 0.01 Phosphatidyl 1D myo inositol yeast specific => 0.01 1 2 Diacylglycerol yeast specific + 0.01 Mannose inositol P 2 ceramide ceramide 2 26C yeast specific  (cytosol)
   Genes: IPT1 [YDR072C]

48. Mannose  inositol P 2 ceramide  ceramide 2  26C  phospholipase C (MIP2C226PLC_SC)
   H2O + 0.01 Mannose inositol P 2 ceramide ceramide 2 26C yeast specific => Ceramide 2 Phytosphingosinen C260 + H+ + Mannose inositol P 2  (cytosol)
   Genes: ISC1 [YER019W]

49. Mannose inositol phosphorylceramide  ceramide 2  26C  phospholipase C (MIPC226PLC_SC)
   H2O + 0.01 Mannose inositol phosphorylceramide ceramide 2 26C yeast specific => Ceramide 2 Phytosphingosinen C260 + H+ + Mannose 1D myo Inositol 1 phosphate  (cytosol)
   Genes: ISC1 [YER019W]

50. Ceramide 1 hydroxylase  26C (CERH126_copy2)
   Ceramide 1 Sphinganinen C260 + H+ + Nicotinamide adenine dinucleotide phosphate - reduced + O2 => Ceramide 2 Phytosphingosinen C260 + H2O + Nicotinamide adenine dinucleotide phosphate  (cytosol)
   Genes: SCS7 [YMR272C]

51. Inositol phosphorylceramide synthase  ceramide 1  26C   yeast specific (IPCS126_SC)
   Ceramide 1 Sphinganinen C260 + 0.01 Phosphatidyl 1D myo inositol yeast specific => 0.01 1 2 Diacylglycerol yeast specific + 0.01 Inositol phosphorylceramide ceramide 1 26C yeast specific  (cytosol)
   Genes: AUR1 [YKL004W]

52. Inositol phosphorylceramide  ceramide 1  26C  phospholipase C (IPC126PLC_SC)
   H2O + 0.01 Inositol phosphorylceramide ceramide 1 26C yeast specific => Ceramide 1 Sphinganinen C260 + H+ + 1D-myo-Inositol 1-phosphate  (cytosol)
   Genes: ISC1 [YER019W]

53. Mannose inositol phosphorylceramide synthase  ceramide 1  26C   yeast specific (MIPCS126_SC)
   GDP-D-mannose + 0.01 Inositol phosphorylceramide ceramide 1 26C yeast specific => GDP + H+ + 0.01 Mannose inositol phosphorylceramide ceramide 1 26C yeast specific  (cytosol)
   Genes: (CSG2 [YBR036C] and SUR1 [YPL057C]) or (CSG2 [YBR036C] and CSH1 [YBR161W])

54. Mannose  inositol P 2 ceramide synthase  ceramide 1  26C   yeast specific (MIP2CS126_SC)
   0.01 Mannose inositol phosphorylceramide ceramide 1 26C yeast specific + 0.01 Phosphatidyl 1D myo inositol yeast specific => 0.01 1 2 Diacylglycerol yeast specific + 0.01 Mannose inositol P 2 ceramide ceramide 1 26C yeast specific  (cytosol)
   Genes: IPT1 [YDR072C]

55. Mannose  inositol P 2 ceramide  ceramide 1  26C  phospholipase C (MIP2C126PLC_SC)
   H2O + 0.01 Mannose inositol P 2 ceramide ceramide 1 26C yeast specific => Ceramide 1 Sphinganinen C260 + H+ + Mannose inositol P 2  (cytosol)
   Genes: ISC1 [YER019W]

56. Mannose inositol phosphorylceramide  ceramide 1  26C  phospholipase C (MIPC126PLC_SC)
   H2O + 0.01 Mannose inositol phosphorylceramide ceramide 1 26C yeast specific => Ceramide 1 Sphinganinen C260 + H+ + Mannose 1D myo Inositol 1 phosphate  (cytosol)
   Genes: ISC1 [YER019W]

57. Phytosphingosine synthesis (PSPHS), EC 1.14.13.169
   H+ + Nicotinamide adenine dinucleotide phosphate - reduced + O2 + Sphinganine => H2O + Nicotinamide adenine dinucleotide phosphate + Phytosphingosine  (cytosol)
   Genes: SUR2 [YDR297W]

58. Ceramide 2 synthase  24C (CERS224)
   Phytosphingosine + Tetracosanoyl CoA n C240CoA => Ceramide 2 Phytosphingosinen C240 + Coenzyme A + H+  (cytosol)
   Genes: LAC1 [YKL008C] or LAG1 [YHL003C]

59. Ceramide 2 synthase  26C (CERS226)
   Hexacosanoyl CoA n C260CoA + Phytosphingosine => Ceramide 2 Phytosphingosinen C260 + Coenzyme A + H+  (cytosol)
   Genes: LAC1 [YKL008C] or LAG1 [YHL003C]

60. Sphingolipid long chain base kinase  phytosphingosine (SLCBK2), EC 2.7.1.91
   ATP + Phytosphingosine => ADP + H+ + Phytosphingosine 1 phosphate  (cytosol)
   Genes: LCB4 [YOR171C] or LCB5 [YLR260W]

61. Phytosphingosine phosphate lyase (PSPHPL), EC 4.1.2.27
   Phytosphingosine 1 phosphate => 2 Hydroxy hexadecanal + Ethanolamine phosphate  (cytosol)
   Genes: DPL1 [YDR294C]

62. Sphingolipid long chain base kinase  sphinganine (SLCBK1), EC 2.7.1.91
   ATP + Sphinganine => ADP + H+ + Sphinganine 1 phosphate  (cytosol)
   Genes: LCB5 [YLR260W] or LCB4 [YOR171C]

63. Sphinganine phosphate lyase (SPHPL), EC 4.1.2.27
   Sphinganine 1 phosphate => Ethanolamine phosphate + Hexadecanal  (cytosol)
   Genes: DPL1 [YDR294C]